Fructose and mannose metabolism - Methanosarcina mazei Go1
KEGG pathway mma00051
Organism: Methanosarcina mazei Go1 (Prokaryotes > Archaea > Methanobacteriota > Methanosarcina)
Genes are placed on KEGG's reference pathway by orthology. The organism may not use every step.
Class: Metabolism > Carbohydrate metabolism

[GDP-Man biosynthesis, Fru-6P => GDP-Man (module M01000, complete in this genome)]
1) D-Fructose 6-phosphate <=> D-Mannose 6-phosphate. D-Mannose 6-phosphate <=> D-Fructose 6-phosphate (R00772, EC 5.3.1.8). Catalysed by mannose-1-phosphate guanylyltransferase / mannose-6-phosphate isomerase: MM_0660.
2) D-Mannose 6-phosphate <=> D-Mannose 1-phosphate (R01818, EC 5.4.2.8). Catalysed by phosphomannomutase / phosphoglucomutase: MM_1521.
3) D-Mannose 1-phosphate => GDP-mannose. GTP + D-Mannose 1-phosphate <=> Diphosphate + GDP-mannose (R00885, EC 2.7.7.13). Catalysed by mannose-1-phosphate guanylyltransferase: MM_0378; mannose-1-phosphate guanylyltransferase / mannose-6-phosphate isomerase: MM_0660.

[GDP-L-Fuc biosynthesis, GDP-Man => GDP-L-Fuc (module M01016, complete in this genome)]
1) GDP-mannose => GDP-4-dehydro-6-deoxy-D-mannose. GDP-mannose <=> GDP-4-dehydro-6-deoxy-D-mannose + H2O (R00888, EC 4.2.1.47). Catalysed by GDPmannose 4,6-dehydratase: MM_0659.
2) GDP-4-dehydro-6-deoxy-D-mannose => GDP-L-fucose. GDP-L-fucose + NADP+ <=> GDP-4-dehydro-6-deoxy-D-mannose + NADPH + H+ (R05692, EC 1.1.1.271). Catalysed by GDP-L-fucose synthase: MM_0658.

[Further reactions]
D-Fructose => D-Fructose 6-phosphate. ATP + D-Fructose <=> ADP + D-Fructose 6-phosphate (R00760, EC 2.7.1.4). Catalysed by fructokinase: MM_3131.
D-Fructose 1,6-bisphosphate => D-Fructose 6-phosphate. D-Fructose 1,6-bisphosphate + H2O <=> D-Fructose 6-phosphate + Orthophosphate (R00762, EC 3.1.3.11). Catalysed by fructose-1,6-bisphosphatase II: MM_2181.
D-Fructose 1,6-bisphosphate <=> D-Glyceraldehyde 3-phosphate. D-Fructose 1,6-bisphosphate <=> Glycerone phosphate + D-Glyceraldehyde 3-phosphate (R01068, EC 4.1.2.13). Catalysed by fructose-bisphosphate aldolase / 6-deoxy-5-ketofructose 1-phosphate synthase: MM_0714; fructose-bisphosphate aldolase / 2-amino-3,7-dideoxy-D-threo-hept-6-ulosonate synthase: MM_1627, MM_1271.
D-Glyceraldehyde 3-phosphate <=> Glycerone phosphate (R01015, EC 5.3.1.1). Catalysed by triosephosphate isomerase (TIM): MM_1278.
D-Fructose 1-phosphate <=> Glycerone phosphate + D-Glyceraldehyde (R02568, EC 4.1.2.13). Catalysed by fructose-bisphosphate aldolase / 6-deoxy-5-ketofructose 1-phosphate synthase: MM_0714; fructose-bisphosphate aldolase / 2-amino-3,7-dideoxy-D-threo-hept-6-ulosonate synthase: MM_1627, MM_1271.
L-Fuculose 1-phosphate => (S)-Lactaldehyde + Glycerone phosphate. L-Fuculose 1-phosphate <=> Glycerone phosphate + (S)-Lactaldehyde (R02262, EC 4.1.2.17). Catalysed by L-fuculose-phosphate aldolase: MM_1535.

[Compounds on the reference map, across all species]
D-Fructose 6-phosphate; D-Fructose; GDP-mannose; Glycerone phosphate; D-Glyceraldehyde 3-phosphate; D-Mannose; (S)-Lactate; L-Sorbose; alpha-D-Glucose; D-Mannose 6-phosphate; GDP-L-fucose; D-Fructose 1,6-bisphosphate; Mannitol; (S)-Lactaldehyde; Mannan; L-Rhamnose; D-Glyceraldehyde; D-Mannose 1-phosphate; D-Mannitol 1-phosphate; beta-D-Fructose 2,6-bisphosphate; D-Sorbitol; L-Rhamnulose; GDP-D-mannuronate; L-Fucose; D-Fructose 1-phosphate; Sorbitol 6-phosphate; L-Fuculose 1-phosphate; L-Rhamnulose 1-phosphate; GDP-4-dehydro-6-deoxy-D-mannose; Fructan; D-Allose; L-Fuconate; L-Fuculose; (Alginate)n; L-Rhamnonate; L-Rhamnofuranose; 1,4-beta-D-Mannan; Sorbose 1-phosphate; D-Allose 6-phosphate; GDP-6-deoxy-D-talose; L-Fucose 1-phosphate; L-Rhamnono-1,4-lactone; GDP-6-deoxy-D-mannose; beta-D-Fructose 2-phosphate; 2-Dehydro-3-deoxy-L-fuconate; 2-Dehydro-3-deoxy-L-rhamnonate; (beta-D-Mannuronate)n; Oligouronide with 4-deoxy-alpha-L-erythro-hex-4-enopyranuronosyl group; ADP-mannose; 2-(alpha-D-Mannosyl)-3-phosphoglycerate; 2-O-(alpha-D-Mannosyl)-D-glycerate; L-Fucono-1,5-lactone; D-Allulose 6-phosphate; 2,4-Diketo-3-deoxy-L-fuconate; beta-L-Fucopyranose

[Modules complete in this genome]
GDP-L-Fuc biosynthesis, GDP-Man => GDP-L-Fuc (M01016)
GDP-Man biosynthesis, Fru-6P => GDP-Man (M01000)

[Related pathways]
Glycolysis / Gluconeogenesis; Galactose metabolism; Amino sugar and nucleotide sugar metabolism; Pyruvate metabolism
